Cucumis_sativus_SEED_model (dengxiao01/model_contorl), a genome-scale metabolic model of Cucumis sativus: subsystems with one or two reactions
The model file names no subsystems; reactions are grouped by the subsystem or pathway that their identifiers have in BiGG, VMH, KEGG or MetaCyc, so a group may be only a fragment of its pathway.

- Pyruvate + H+ -> CO2 + Acetaldehyde in the cytosol_0. pyruvate carboxy lyase acetaldehyde forming (EC 4.1.1.1), encoded by Cucsa.130000.1 or Cucsa.176600.1 or Cucsa.130010.1 or Cucsa.151690.1 or Cucsa.130020.1 or Cucsa.046790.1.
Subsystem: pyruvate fermentation to ethanol II

- 2 Acetyl-CoA <-> CoA + Acetoacetyl-CoA in the cytosol_0. Acetyl-CoA:acetyl-CoA C-acetyltransferase (EC 2.3.1.9), encoded by Cucsa.266270.1 or Cucsa.140310.1 or Cucsa.319390.1 or Cucsa.256220.1 or Cucsa.100250.1.
- 2 Acetyl-CoA <-> CoA + Acetoacetyl-CoA in the peroxisome_0. Acetyl-CoA:acetyl-CoA C-acetyltransferase (EC 2.3.1.9), encoded by Cucsa.266270.1 or Cucsa.140310.1 or Cucsa.319390.1 or Cucsa.256220.1 or Cucsa.100250.1.
Subsystem: Fatty Acid Degradation

- H2O + GTP -> Formate + H+ + 7,8-Dihydroneopterin 3'-triphosphate in the cytosol_0. GTP 7,8-8,9-dihydrolase (EC 3.5.4.16), encoded by unknown gene.
Subsystem: superpathway of chorismate metabolism

- S-Adenosyl-L-methionine + L-Methionine <-> S-Adenosyl-homocysteine + S-Methyl-L-methionine in the cytosol_0. S-Adenosyl-L-methionine:L-methionine S-methyltransferase (EC 2.1.1.12), encoded by Cucsa.260470.1.
Subsystem: S-methyl-L-methionine cycle

- NAD + Glycerol-3-phosphate <-> NADH + H+ + Glycerone-phosphate in the cytosol_0. sn-Glycerol-3-phosphate:NAD+ 2-oxidoreductase (EC 1.1.1.8, 1.1.1.94), encoded by Cucsa.317660.1 or Cucsa.143860.1 or Cucsa.011050.1 or Cucsa.018060.1.
- NAD + Glycerol-3-phosphate <-> NADH + H+ + Glycerone-phosphate in the stroma_0. sn-Glycerol-3-phosphate:NAD+ 2-oxidoreductase (EC 1.1.1.8, 1.1.1.94), encoded by Cucsa.317660.1 or Cucsa.143860.1 or Cucsa.011050.1 or Cucsa.018060.1.
Subsystem: Glycerophospholipid metabolism

- H2O + Palmitoyl-CoA -> CoA + H+ + Palmitate in the peroxisome_0. Palmitoyl-CoA hydrolase (EC 3.1.2.2, 3.1.2.22), encoded by Cucsa.258340.1.
Subsystem: Fatty acid elongation

- H+ + UDPglucuronate -> CO2 + UDP-apiose in the cytosol_0. UDP D glucuronate carboxy lyase UDP D apiose forming (EC 4.1.1.-), encoded by Cucsa.385500.1.
- PPi + UDPgalacturonate <-> UTP + D-Galacturonate 1-phosphate in the cytosol_0. UTP:1-Phospho-alpha-D-galacturonate uridylyltransferase (EC 2.7.7.-), encoded by Cucsa.048760.1 or Cucsa.328110.1.
Subsystem: Amino sugar and nucleotide sugar metabolism

- UDP-glucose + H+ + Niacin <-> UDP + N-Glucosylnicotinate in the cytosol_0. UDPglucose:nicotinate N-glucosyltransferase (EC 2.4.1.196), encoded by unknown gene.
Subsystem: N-glucosylnicotinate metabolism

- H2O + Acetyl-CoA + Acetoacetyl-CoA -> CoA + H+ + HMG-CoA in the cytosol_0. acetyl CoA acetoacetyl CoA C acetyltransferase thioester hydrolysing carboxymethyl forming (EC 2.3.3.10, 4.1.3.5), encoded by Cucsa.320170.1.
Subsystem: Synthesis and degradation of ketone bodies

- O2 + L-Dopa -> H+ + 4-(L-Alanin-3-yl)-2-hydroxy-cis,cis-muconate 6-semialdehyde in the cytosol_0. 3 4 Dihydroxy L phenylalanine oxygen 4 5 oxidoreductase recyclizing (EC 1.13.11.-, 1.13.11.29), encoded by Cucsa.170040.1.
Subsystem: Tyrosine metabolism

- Pyruvate + L-Aspartate4-semialdehyde -> 2 H2O + H+ + Dihydrodipicolinate in the stroma_0. L Aspartate 4 semialdehyde hydro lyase adding pyruvate and cyclizing d0 (EC 4.2.1.52), encoded by Cucsa.257740.1.
Subsystem: L-lysine biosynthesis I

- ATP + beta-Alanine + Pantoate -> PPi + AMP + 2 H+ + PAN in the cytosol_0. Pantoate beta alanine ligase AMP forming (EC 6.3.2.1), encoded by Cucsa.140230.1 or Cucsa.184310.1.
Subsystem: beta-Alanine metabolism

- ADP [mitochondria_0] + Phosphate [mitochondria_0] + 4 H+ [mitochondria_IMMem_0] -> H2O [mitochondria_0] + ATP [mitochondria_0] + 3 H+ [mitochondria_0]. F1 ATPase j0 (EC 3.6.3.14, 7.1.2.2), encoded by (Cucsa.392380.1 or Cucsa.173650.1) or (Cucsa.283140.1 or Cucsa.280580.1) or Cucsa.256900.1 or Cucsa.359670.1 or Cucsa.113200.1.
Subsystem: ATP biosynthesis

- S-Dihydroorotate + Ubiquinone-8 -> Orotate + Ubiquinol-8 in the mitochondria_0. S dihydroorotate quinone oxidoreductase m0 (EC 1.3.3.1, 1.3.5.2), encoded by Cucsa.163660.1.
Subsystem: superpathway of histidine, purine, and pyrimidine biosynthesis

- H2O + Lauroyl-CoA -> CoA + H+ + ddca in the peroxisome_0. lauroyl CoA hydrolase x0 (EC 3.1.2.2), encoded by Cucsa.258340.1.
Subsystem: sporopollenin precursors biosynthesis

- H2O + strcoa -> CoA + H+ + ocdca in the peroxisome_0. Stearoyl CoA hydrolase x0 (EC 3.1.2.2), encoded by Cucsa.258340.1.
Subsystem: Biosynthesis of unsaturated fatty acids

- Glycerol-3-phosphate + Ubiquinone-8 -> Glycerone-phosphate + Ubiquinol-8 in the mitochondria_0. sn glycerol 3 phosphate ubiquinone 8 oxidoreductase m0 (EC 1.1.5.3, 1.1.99.5), encoded by Cucsa.137490.1.
Subsystem: glycerol-3-phosphate to cytochrome bo oxidase electron transfer

- Homocysteine + S-Methyl-L-methionine -> 2 L-Methionine + H+ in the cytosol_0. S methylmethionine homocysteine transmethylase (EC 2.1.1.10), encoded by Cucsa.283580.1 or Cucsa.168270.1 or Cucsa.249640.1.
Subsystem: L-methionine salvage from L-homocysteine

- Succinate + Ubiquinone-8 -> Fumarate + Ubiquinol-8 in the mitochondria_0. fumarate reductase complex ie FRD involved in anaerobic respiration repressed in aerobic respiration m0 (EC 1.3.5.1, 1.3.99.1), encoded by Cucsa.201390.1 or (Cucsa.156220.1 or Cucsa.029520.1) or Cucsa.355740.2 or Cucsa.197150.1.
Subsystem: aerobic respiration I (cytochrome c)

- ATP + alpha-D-Galactose -> ADP + H+ + D-Galactose 1-phosphate in the mitochondria_0. ATP:D-galactose 1-phosphotransferase (EC 2.7.1.6), encoded by Cucsa.333900.1 or Cucsa.288790.1 or Cucsa.116690.1 or Cucsa.124020.1.
- UDP-galactose -> UDP-glucose in the cytosol_0. Galactowaldenase (EC 5.1.3.2), encoded by Cucsa.302850.1 or Cucsa.114950.1 or Cucsa.304070.1.
Subsystem: Galactose metabolism

- O2 + L-Inositol -> H2O + H+ + beta-D-Glucuronic acid in the cytosol_0. myo Inositol oxygen oxidoreductase (EC 1.13.99.1), encoded by Cucsa.288640.1 or Cucsa.116840.1.
- O2 + L-Inositol -> H2O + H+ + beta-D-Glucuronic acid in the nucleus_0. myo Inositol oxygen oxidoreductase n0 (EC 1.13.99.1), encoded by Cucsa.288640.1 or Cucsa.116840.1.
Subsystem: Ascorbate and aldarate metabolism

- PPi + 6-O-phosphonato-beta-D-fructofuranose <-> Phosphate + H+ + 1,6-di-O-phosphonato-beta-D-fructofuranose in the cytosol_0. diphosphate beta D fructose 6 phosphate 1 phosphotransferase (EC 2.7.1.90), encoded by Cucsa.272460.1 or Cucsa.044920.1 or Cucsa.332640.1.
- PPi + 6-O-phosphonato-beta-D-fructofuranose <-> Phosphate + H+ + 1,6-di-O-phosphonato-beta-D-fructofuranose in the stroma_0. diphosphate beta D fructose 6 phosphate 1 phosphotransferase d0 (EC 2.7.1.90), encoded by Cucsa.272460.1 or Cucsa.044920.1 or Cucsa.332640.1.
Subsystem: Fructose and mannose metabolism

- 2 S-Adenosyl-L-methionine + L-Cysteine + Dethiobiotin -> L-Alanine + 2 L-Methionine + BIOT + 2 5'-Deoxyadenosine in the cytosol_0. biotin synthase (EC 2.8.1.6), encoded by Cucsa.103520.1.
- 2 S-Adenosyl-L-methionine + L-Cysteine + Dethiobiotin -> L-Alanine + 2 L-Methionine + BIOT + 2 5'-Deoxyadenosine in the mitochondria_0. biotin synthase m0 (EC 2.8.1.6), encoded by Cucsa.256750.1 or Cucsa.281430.1 or Cucsa.365100.1 or Cucsa.103520.1.
Subsystem: biotin biosynthesis I

- NAD + CoA + 2-Oxoglutarate <-> NADH + CO2 + Succinyl-CoA in the mitochondria_0. 2-Oxoglutarate dehydrogenase complex (EC 1.2.1.M9, 1.2.4.2, 1.8.1.4), encoded by (Cucsa.252370.1 or Cucsa.135160.1) or Cucsa.007330.1 or (Cucsa.002630.1 or Cucsa.165420.1).
Subsystem: superpathway of cytosolic glycolysis (plants), pyruvate dehydrogenase and TCA cycle

- ADP + 2 H+ + Red-Thioredoxin -> H2O + dADP + Ox-Thioredoxin in the cytosol_0. ADPREDUCT-RXN (EC 1.17.4.1), encoded by Cucsa.101340.1 or Cucsa.156130.1.
- GDP + 2 H+ + Red-Thioredoxin -> H2O + dGDP + Ox-Thioredoxin in the cytosol_0. GDPREDUCT-RXN (EC 1.17.4.1), encoded by Cucsa.101340.1 or Cucsa.156130.1.
Subsystem: superpathway of purine nucleotides de novo biosynthesis II

- 2 H+ + CDP + Red-Thioredoxin -> H2O + dCDP + Ox-Thioredoxin in the cytosol_0. CDPREDUCT-RXN (EC 1.17.4.1), encoded by Cucsa.101340.1 or Cucsa.156130.1.
- UDP + 2 H+ + Red-Thioredoxin -> H2O + dUDP + Ox-Thioredoxin in the cytosol_0. UDPREDUCT-RXN (EC 1.17.4.1), encoded by Cucsa.101340.1 or Cucsa.156130.1.
Subsystem: pyrimidine deoxyribonucleotides de novo biosynthesis III

- L-Cysteine + O-Phospho-L-homoserine <-> Phosphate + (2R)-2-azaniumyl-4-{[(2R)-2-azaniumyl-2-carboxylatoethyl]sulfanyl}butanoate in the cytosol_0. CYSPH-RXN (EC 2.5.1.-), encoded by Cucsa.338600.1.
- L-Cysteine + O-Phospho-L-homoserine <-> Phosphate + (2R)-2-azaniumyl-4-{[(2R)-2-azaniumyl-2-carboxylatoethyl]sulfanyl}butanoate in the stroma_0. CYSPH-RXN (EC 2.5.1.-), encoded by Cucsa.338600.1.
Subsystem: L-methionine biosynthesis II (plants)

- 8 H+ + Nitrite + 6 Reduced-ferredoxins -> 2 H2O + NH3 + 6 Oxidized-ferredoxins in the stroma_0. ferredoxin nitrite reductase d0 (EC 1.7.7.1), encoded by Cucsa.244280.1.
Subsystem: nitrate reduction II (assimilatory)

- 2 L-Glutamate + 2 Oxidized-ferredoxins <-> 2-Oxoglutarate + L-Glutamine + 2 H+ + 2 Reduced-ferredoxins in the stroma_0. ferredoxin dependent glutamate synthase d0 (EC 1.4.7.1), encoded by Cucsa.337800.1.
- 2 L-Glutamate + 2 Oxidized-ferredoxins <-> 2-Oxoglutarate + L-Glutamine + 2 H+ + 2 Reduced-ferredoxins in the mitochondria_0. ferredoxin dependent glutamate synthase m0 (EC 1.4.7.1), encoded by Cucsa.337800.1.
Subsystem: superpathway of ammonia assimilation (plants)

- ATP + MANNOSE -> ADP + H+ + D-mannose-6-phosphate in the mitochondria_0. mannokinase_m0 (EC 2.7.1.7), encoded by Cucsa.333900.1 or Cucsa.288790.1 or Cucsa.116690.1 or Cucsa.124020.1.
Subsystem: mannitol degradation II

- Phosphate + Oxaloacetate <-> Phosphoenolpyruvate + H2CO3 in the cytosol_0. phosphate oxaloacetate carboxy lyase phosphorylating (EC 4.1.1.31), encoded by Cucsa.280800.1 or Cucsa.057590.1 or Cucsa.147540.1.
Subsystem: mixed acid fermentation

- L-Glutamine + ribose-5-phosphate + Glyceraldehyde3-phosphate -> 3 H2O + Phosphate + Pyridoxal phosphate + L-Glutamate + H+ in the cytosol_0. pyridoxal 5 phosphate synthase glutamine hydrolyzing (EC 4.3.3.6), encoded by Cucsa.118170.1 or (Cucsa.139260.1 or Cucsa.176360.1).
- L-Glutamine + ribose-5-phosphate + Glyceraldehyde3-phosphate -> 3 H2O + Phosphate + Pyridoxal phosphate + L-Glutamate + H+ in the nucleus_0. pyridoxal 5 phosphate synthase glutamine hydrolyzing n0 (EC 4.3.3.6), encoded by Cucsa.118170.1 or (Cucsa.139260.1 or Cucsa.176360.1).
Subsystem: pyridoxal 5'-phosphate biosynthesis II

- S-Adenosyl-L-methionine + 2-Methyl-6-solanyl-1,4-benzoquinol -> S-Adenosyl-homocysteine + H+ + Plastoquinol-9 in the stroma_0. RXN-2762 (EC 2.1.1.-), encoded by Cucsa.016440.1.
Subsystem: plastoquinol-9 biosynthesis I

- UTP + beta-L-Arabinose 1-phosphate <-> PPi + UDP-L-ARABINOSE in the cytosol_0. RXN-7401 (EC 2.7.7.37), encoded by Cucsa.048760.1 or Cucsa.328110.1.
Subsystem: UDP-beta-L-arabinose biosynthesis II (from beta-L-arabinose)

- 2 H+ + 1-4-Dihydroxy-2-naphthoate + Phytyl diphosphate -> CO2 + PPi + 2-[(2E,7R,11R)-3,7,11,15-tetramethylhexadec-2-en-1-yl]naphthalene-1,4-diol in the stroma_0. RXN-7568 (EC 2.5.1.-), encoded by unknown gene.
- S-Adenosyl-L-methionine + 2-[(2E,7R,11R)-3,7,11,15-tetramethylhexadec-2-en-1-yl]naphthalene-1,4-diol -> S-Adenosyl-homocysteine + 3 H+ + Phytonadiol in the stroma_0. RXN-7569 (EC 2.1.1.329), encoded by unknown gene.
Subsystem: phylloquinol biosynthesis

- NADPH + O2 + H+ + 4',5,7-trihydroxyflavan-4-one -> H2O + NADP + Eriodictyol in the cytosol_0. RXN-7652 (EC 1.14.13.21), encoded by Cucsa.198180.1.
Subsystem: luteolin biosynthesis

- H+ + Niacin + D-ribulose 1-phosphate <-> Phosphate + Nicotinate D-ribonucleoside in the cytosol_0. RXN-8442 (EC 2.4.2.-), encoded by Cucsa.367200.1.
Subsystem: pyridine nucleotide cycling (plants)

- NADP + 16-Hydroxypalmitate <-> NADPH + H+ + 16-Oxo-palmitate in the cytosol_0. RXN-9802 (EC 1.1.1.-), encoded by Cucsa.341190.1 or Cucsa.360570.1.
- H2O + NADP + 16-Oxo-palmitate <-> NADPH + 2 H+ + 1,16-hexadecanedioate in the cytosol_0. RXN-9803 (EC 1.2.1.-), encoded by unknown gene.
Subsystem: cutin biosynthesis

- 2 H+ + 2-C-methyl-D-erythritol2-4-cyclodiphosphate + 2 Reduced-ferredoxins -> H2O + 1-Hydroxy-2-methyl-2-butenyl 4-diphosphate + 2 Oxidized-ferredoxins in the stroma_0. E 4 hydroxy 3 methylbut 2 enyl diphosphate synthase d0 (EC 1.17.7.1), encoded by Cucsa.226910.1.
Subsystem: methylerythritol phosphate pathway II

- NAD + Glycine + L-Cysteine -> 3 H2O + L-Alanine + Nicotinamide + 2-carboxylate-4-methyl-5-beta-(ethyl adenosine 5-diphosphate) thiazole in the stroma_0. RXNQT-4300, encoded by Cucsa.059760.1 or Cucsa.059760.1.
- H2O + 2-carboxylate-4-methyl-5-beta-(ethyl adenosine 5-diphosphate) thiazole -> CO2 + AMP + H+ + 4-Methyl-5--2-phosphoethyl-thiazole in the stroma_0. RXNQT-4301, encoded by Cucsa.059760.1 or Cucsa.059760.1.
Subsystem: thiazole biosynthesis III (eukaryotes)

- 3 H2O + H2S + 6 Oxidized-ferredoxins <-> 6 H+ + Sulfite + 6 Reduced-ferredoxins in the cytosol_0. SULFITE-REDUCTASE-FERREDOXIN-RXN (EC 1.8.7.1), encoded by Cucsa.143430.1.
- 3 H2O + H2S + 6 Oxidized-ferredoxins <-> 6 H+ + Sulfite + 6 Reduced-ferredoxins in the stroma_0. SULFITE-REDUCTASE-FERREDOXIN-RXN (EC 1.8.7.1), encoded by Cucsa.143430.1.
Subsystem: assimilatory sulfate reduction II

- ATP + beta-D-Ribofuranose -> ADP + H+ + ribose-5-phosphate in the cytosol_0. deoxyribokinase (EC 2.7.1.15), encoded by Cucsa.273830.1.
- ATP + beta-D-Ribofuranose -> ADP + H+ + ribose-5-phosphate in the stroma_0. deoxyribokinase_d0 (EC 2.7.1.15), encoded by Cucsa.273830.1.
Subsystem: ribose phosphorylation

- UDP-glucose + FRUCTOSE <-> UDP + Sucrose in the cytosol_0. sucrose UDP glucosyltransferase (EC 2.4.1.13), encoded by Cucsa.142060.1 or Cucsa.173660.1 or Cucsa.096950.1 or Cucsa.112470.1.
- UDP-glucose + FRUCTOSE <-> UDP + Sucrose in the stroma_0. sucrose UDP glucosyltransferase d0 (EC 2.4.1.13), encoded by Cucsa.142060.1 or Cucsa.173660.1 or Cucsa.096950.1 or Cucsa.112470.1.
Subsystem: sucrose degradation II (sucrose synthase)

- Phosphate + H+ + 5'-Deoxyadenosine <-> Adenine + 5-Deoxyribose-1-phosphate in the cytosol_0. 5 deoxyadenosine phosphorylase, encoded by unknown gene.
Subsystem: 5'-deoxyadenosine degradation I